Peroxisome - Klebsiella pneumoniae subsp. pneumoniae ATCC 43816 KPPR1
KEGG pathway kpt04146
Organism: Klebsiella pneumoniae subsp. pneumoniae ATCC 43816 KPPR1 (Prokaryotes > Bacteria > Enterobacteria > Klebsiella)
Derived from the reference map by orthology, which does not show that the pathway is active here.
Class: Cellular Processes > Transport and catabolism

Genes:
fadD (VK055_0128): fadD [K01897; EC 6.2.1.3]
VK055_3096: NUDIX domain protein [K03426; EC 3.6.1.22]
icd (VK055_1318): isocitrate dehydrogenase, NADP-dependent [K00031; EC 1.1.1.42]
VK055_1221: katE [K03781; EC 1.11.1.6]
sodC (VK055_0493): superoxide dismutase [K04565; EC 1.15.1.1]
sodB (VK055_0482): sodB [K04564; EC 1.15.1.1]
sodA (VK055_3260): superoxide dismutase (Mn) [K04564; EC 1.15.1.1]
